One subsystem of AGORA2 Escherichia coli P0299438 11, a genome-scale metabolic model of Escherichia coli P0299438 11, version 2.01: 7 reactions and 10 genes.

- Acetyl-CoA + L-glutamate → N-acetyl-L-glutamate(2-) + CoA + H+ in the cytosol. N-acetylglutamate synthase (EC 2.3.1.1), encoded by 1116046.3.3021_1.peg. MetaNetX MNXR30582.
- N(2)-acetyl-L-ornithine + H2O ⇌ Acetate + Ornithine in the cytosol. Acetylornithine deacetylase, reversible (EC 3.5.1.14, 3.5.1.16), encoded by 1116046.3.1430_14.peg or 1116046.3.1844_10.peg or 1116046.3.2845_14.peg or 1116046.3.3642_8.peg. MetaNetX MNXR30607.
- Carbamoyl phosphate + Ornithine ⇌ L-citrulline + H+ + phosphate in the cytosol. ornithine carbamoyltransferase (EC 2.1.3.3), encoded by 1116046.3.4647_21.peg. MetaNetX MNXR51003.
- H+ + Ornithine → CO2 + Putrescine in the cytosol. Ornithine Decarboxylase (EC 4.1.1.17), encoded by ECP029943811_RS03490 or ECP029943811_RS24215. Rhea 22967; KEGG R00670; MetaNetX MNXR102209.
- S-Adenosylmethioninamine + Putrescine → 5-Methylthioadenosine + H+ + Spermidine in the cytosol. Spermidine Synthase (EC 2.5.1.16), encoded by ECP029943811_RS00600. KEGG R01920; MetaNetX MNXR95860.
- 2-acetamido-5-oxopentanoate + NADP+ + phosphate ⇌ N-acetyl-L-gamma-glutamyl phosphate(3-) + H+ + NADPH in the cytosol. N-acetyl-g-glutamyl-phosphate reductase (EC 1.2.1.38), encoded by 1116046.3.4351.peg. MetaNetX MNXR571.
- L-Glutamate 5-semialdehyde → 1-Pyrroline-5-carboxylate + H2O + H+ in the cytosol. L-Glutamate 5-Semialdehyde Dehydratase (Spontaneous), no gene assigned. Rhea 28237; KEGG R03314; MetaNetX MNXR99897.

Subsystem: Urea cycle